GCA_042849935.1 (dienerlab/2026_strain_course): PWY-8328
Organism: an organism or community that the file does not name
3 reactions.

1. Acetate:CoA ligase (AMP-forming) (rxn00175_c0), EC 6.2.1.1
   ATP + CoA + Acetate => PPi + H+ + AMP + Acetyl-CoA  (cytosol)

2. ATP:acetate adenylyltransferase (rxn00226_c0), EC 6.2.1.1
   ATP + Acetate => PPi + Acetyl adenylate  (cytosol)

3. acetyl adenylate:CoA acetyltransferase (rxn00176_c0), EC 6.2.1.1
   CoA + Acetyl adenylate => H+ + AMP + Acetyl-CoA  (cytosol)